Drug metabolism in Salmonella enterica subsp enterica serovar Enteritidis str CDC 2010K 1811
Subsystem of AGORA2 Salmonella enterica subsp enterica serovar Enteritidis str CDC 2010K 1811, a genome-scale metabolic model of Salmonella enterica subsp enterica serovar Enteritidis str CDC 2010K 1811, version 2.01. It holds 11 reactions and 2 genes.

1. 5-aminosalicylic acid acetylation (AC5ASAc)
   5-Aminosalicylic Acid (Mesalamine) + Acetyl-CoA -> N-Acetyl-5-Aminosalicylic Acid + CoA  (cytosol)
   Genes: 886722.3.4537_48.peg

2. Chloramphenicol Microbiota nitroreduction, periplasmatic (CAP_NRepp)
   Chloramphenicol [periplasm] + H+ [cytosol] + NADPH [cytosol] <-> H2O [cytosol] + NADP+ [cytosol] + Nitrosochloramphenicol [periplasm]

3. Cytochrome Cbb3 oxidase (Ubiquinol), periplasmatic (CCOuqpp)
   4 H+ [cytosol] + 0.5 O2 [cytosol] + Ubiquinol-8 [cytosol] -> H2O [cytosol] + 4 H+ [periplasm] + Ubiquinone-8 [cytosol]

4. Clonazepam Microbiota nitroreduction, periplasmatic (CZP_NRepp)
   Clonazepam [periplasm] + 3 H+ [cytosol] + 3 NADPH [cytosol] <-> 7-Aminoclonazepam [periplasm] + 2 H2O [cytosol] + 3 NADP+ [cytosol]

5. Cytosine Deaminase (5-Fluorocytosine) (FCSND)
   5-Fluorocytosine + H2O + H+ -> 5-Fluorouracil + Ammonium  (cytosol)
   Genes: 886722.3.3472.peg

6. H+/K+ Gastric/Non-Gastric P-ATPase And ABC ATPase, periplasmatic (HKtpp), EC 3.6.3.10, 3.6.3.12
   ATP [cytosol] + H2O [cytosol] + potassium [periplasm] -> ADP [cytosol] + H+ [periplasm] + potassium [cytosol] + phosphate [cytosol]

7. 5-aminosalicylic acid acetylation (ISNZDAc)
   Acetyl-CoA + Isoniazid <-> N-Acetylisoniazid + CoA  (cytosol)
   Genes: 886722.3.4537_48.peg

8. Nitrazepam Microbiota nitroreduction, periplasmatic (NZP_NRepp)
   3 H+ [periplasm] + 3 NADPH [cytosol] + Nitrazepam, Benzalin, Neozepam [periplasm] <-> 7-Amino Nitrozepam [periplasm] + 2 H2O [periplasm] + 3 NADP+ [cytosol]

9. Selenate reductase (2-demethylmenaquinone), periplasmatic (SELRdmqpp)
   2-Demethylmenaquinol 8 [cytosol] + selenate [periplasm] -> 2-Demethylmenaquinone 8 [cytosol] + H2O [periplasm] + selenite [periplasm]

10. Selenate reductase (Menaquinol), periplasmatic (SELRmqpp)
   Menaquinol 8 [cytosol] + selenate [periplasm] -> H2O [periplasm] + Menaquinone 8 [cytosol] + selenite [periplasm]

11. NAD(P) transhydrogenase, periplasmatic (THD2pp), EC 1.6.1.1
   2 H+ [periplasm] + NADH [cytosol] + NADP+ [cytosol] -> 2 H+ [cytosol] + NAD+ [cytosol] + NADPH [cytosol]

Genes: 886722.3.4537_48.peg, 886722.3.3472.peg